Carbon metabolism - Ciconia boyciana (Oriental stork)
KEGG pathway cboy01200
Organism: Ciconia boyciana (Oriental stork) (Eukaryotes > Animals > Birds > other Neoaves)
The steps and any description are KEGG's general ones. This genome's genes are matched to them by orthology.
Only part of this genome's gene assignments is listed here.
Class: Pathway map

## Pentose phosphate pathway (Pentose phosphate cycle) (module M00004, complete in this genome)
1. beta-D-Glucose 6-phosphate => D-Glucono-1,5-lactone 6-phosphate. beta-D-Glucose 6-phosphate + NADP+ <=> D-Glucono-1,5-lactone 6-phosphate + NADPH + H+ (R02736, EC 1.1.1.363, 1.1.1.49). Catalysed by glucose-6-phosphate 1-dehydrogenase: G6PD (140645539); hexose-6-phosphate dehydrogenase: H6PD (140661587). Alternatively: beta-D-Glucose 6-phosphate + NAD+ <=> D-Glucono-1,5-lactone 6-phosphate + NADH + H+ (R10907, EC 1.1.1.363). Catalysed by glucose-6-phosphate 1-dehydrogenase: G6PD.
2. D-Glucono-1,5-lactone 6-phosphate => 6-Phospho-D-gluconate. D-Glucono-1,5-lactone 6-phosphate + H2O <=> 6-Phospho-D-gluconate (R02035, EC 3.1.1.31). Catalysed by 6-phosphogluconolactonase: PGLS (140645233); hexose-6-phosphate dehydrogenase: H6PD.
3. 6-Phospho-D-gluconate => D-Ribulose 5-phosphate. 6-Phospho-D-gluconate + NADP+ <=> D-Ribulose 5-phosphate + CO2 + NADPH + H+ (R01528, EC 1.1.1.44). Catalysed by 6-phosphogluconate dehydrogenase: PGD (140661747). Alternatively: 6-Phospho-D-gluconate + NAD+ <=> D-Ribulose 5-phosphate + CO2 + NADH + H+ (R10221, EC 1.1.1.343). Catalysed by 6-phosphogluconate dehydrogenase: PGD.
4. D-Ribulose 5-phosphate <=> D-Xylulose 5-phosphate (R01529, EC 5.1.3.1). Catalysed by ribulose-phosphate 3-epimerase: RPE (140657815).
5. From the product of step 3: D-Ribulose 5-phosphate <=> D-Ribose 5-phosphate. D-Ribose 5-phosphate <=> D-Ribulose 5-phosphate (R01056, EC 5.3.1.6). Catalysed by ribose 5-phosphate isomerase A: RPIA (140652000).
6. D-Ribose 5-phosphate + D-Xylulose 5-phosphate <=> Sedoheptulose 7-phosphate + D-Glyceraldehyde 3-phosphate. Sedoheptulose 7-phosphate + D-Glyceraldehyde 3-phosphate <=> D-Ribose 5-phosphate + D-Xylulose 5-phosphate (R01641, EC 2.2.1.1). Catalysed by transketolase: TKT (140657987).
7. Sedoheptulose 7-phosphate + D-Glyceraldehyde 3-phosphate <=> D-Erythrose 4-phosphate + D-Fructose 6-phosphate (R08575, EC 2.2.1.2). Catalysed by transaldolase: TALDO1 (140652716).
8. D-Erythrose 4-phosphate + D-Xylulose 5-phosphate <=> D-Fructose 6-phosphate + D-Glyceraldehyde 3-phosphate. D-Fructose 6-phosphate + D-Glyceraldehyde 3-phosphate <=> D-Erythrose 4-phosphate + D-Xylulose 5-phosphate (R01067, EC 2.2.1.1). Catalysed by transketolase: TKT.
9. D-Fructose 6-phosphate <=> alpha-D-Glucose 6-phosphate. alpha-D-Glucose 6-phosphate <=> D-Fructose 6-phosphate (R13199, EC 5.3.1.9). Catalysed by glucose-6-phosphate isomerase: GPI (140656815).
10. alpha-D-Glucose 6-phosphate <=> beta-D-Glucose 6-phosphate (R02739, EC 5.3.1.9). Catalysed by glucose-6-phosphate isomerase: GPI.

## Glycolysis (Embden-Meyerhof pathway), glucose => pyruvate (module M00001, complete in this genome)
1. alpha-D-Glucose => alpha-D-Glucose 6-phosphate. ATP + alpha-D-Glucose <=> ADP + alpha-D-Glucose 6-phosphate (R01786, EC 2.7.1.1, 2.7.1.2). Catalysed by hexokinase: 140655336; glucokinase: GCK (140643912). Alternatively: alpha-D-Glucose + ADP <=> alpha-D-Glucose 6-phosphate + AMP (R09085, EC 2.7.1.147). Catalysed by ADP-dependent glucokinase: ADPGK (140656186).
2. alpha-D-Glucose 6-phosphate <=> D-Fructose 6-phosphate. Reaction R13199 (GPI), as in step 9 of module M00004.
3. D-Fructose 6-phosphate => D-Fructose 1,6-bisphosphate. ATP + D-Fructose 6-phosphate <=> ADP + D-Fructose 1,6-bisphosphate (R00756, EC 2.7.1.11). Catalysed by 6-phosphofructokinase 1: PFKM (140644558), PFKP (140648518), PFKL (140654525).
4. D-Fructose 1,6-bisphosphate <=> Glycerone phosphate + D-Glyceraldehyde 3-phosphate (R01068, EC 4.1.2.13). Catalysed by fructose-bisphosphate aldolase, class I: 140645626, ALDOB (140651322), ALDOC (140660922).
5. Glycerone phosphate <=> D-Glyceraldehyde 3-phosphate. D-Glyceraldehyde 3-phosphate <=> Glycerone phosphate (R01015, EC 5.3.1.1). Catalysed by triosephosphate isomerase (TIM): TPI1 (140659779).
6. D-Glyceraldehyde 3-phosphate <=> 3-Phospho-D-glyceroyl phosphate. D-Glyceraldehyde 3-phosphate + Orthophosphate + NAD+ <=> 3-Phospho-D-glyceroyl phosphate + NADH + H+ (R01061, EC 1.2.1.12). Catalysed by glyceraldehyde 3-phosphate dehydrogenase (phosphorylating): GAPDH (140659997).
7. 3-Phospho-D-glyceroyl phosphate <=> 3-Phospho-D-glycerate. ATP + 3-Phospho-D-glycerate <=> ADP + 3-Phospho-D-glyceroyl phosphate (R01512, EC 2.7.2.3). Catalysed by phosphoglycerate kinase: PGK1 (140658576).
8. 3-Phospho-D-glycerate <=> 2-Phospho-D-glycerate. 2-Phospho-D-glycerate <=> 3-Phospho-D-glycerate (R01518, EC 5.4.2.11). Catalysed by 2,3-bisphosphoglycerate-dependent phosphoglycerate mutase: PGAM1 (140655330).
9. 2-Phospho-D-glycerate <=> Phosphoenolpyruvate. 2-Phospho-D-glycerate <=> Phosphoenolpyruvate + H2O (R00658, EC 4.2.1.11). Catalysed by enolase 1/2/3: ENO3 (140645323), ENO2 (140659729), ENO1 (140661442); enolase 4: ENO4 (140656241).
10. Phosphoenolpyruvate => Pyruvate. ATP + Pyruvate <=> ADP + Phosphoenolpyruvate (R00200, EC 2.7.1.40). Catalysed by pyruvate kinase: PKM (140655300).

## Citrate cycle (TCA cycle, Krebs cycle) (module M00009, complete in this genome)
1. Acetyl-CoA + Oxaloacetate <=> Citrate. Citrate + CoA <=> Acetyl-CoA + H2O + Oxaloacetate (R00351, EC 2.3.3.1). Catalysed by citrate synthase: CS (140644575).
2. Citrate => Isocitrate. Citrate <=> cis-Aconitate + H2O (R01325, EC 4.2.1.3). Catalysed by aconitate hydratase: ACO1 (140651263), ACO2 (140654639). Then: Isocitrate <=> cis-Aconitate + H2O (R01900, EC 4.2.1.3). Catalysed by aconitate hydratase: ACO1, ACO2. Alternatively: Citrate <=> Isocitrate (R01324, EC 4.2.1.3). Catalysed by aconitate hydratase: ACO1, ACO2.
3. Isocitrate => 2-Oxoglutarate. Isocitrate + NADP+ <=> Oxalosuccinate + NADPH + H+ (R01899, EC 1.1.1.42). Catalysed by isocitrate dehydrogenase: IDH2 (140655119), IDH1 (140657505). Then: Oxalosuccinate <=> 2-Oxoglutarate + CO2 (R00268, EC 1.1.1.42). Catalysed by isocitrate dehydrogenase: IDH2, IDH1. Alternatively: Isocitrate + NADP+ <=> 2-Oxoglutarate + CO2 + NADPH + H+ (R00267, EC 1.1.1.42). Catalysed by isocitrate dehydrogenase: IDH2, IDH1. Alternatively: Isocitrate + NAD+ <=> 2-Oxoglutarate + CO2 + NADH + H+ (R00709, EC 1.1.1.41). Catalysed by isocitrate dehydrogenase (NAD+): IDH3G (140645506), IDH3B (140652188), IDH3A (140656113).
4. 2-Oxoglutarate + Enzyme N6-(lipoyl)lysine => [Dihydrolipoyllysine-residue succinyltransferase] S-succinyldihydrolipoyllysine. 2-Oxoglutarate + Thiamin diphosphate <=> 3-Carboxy-1-hydroxypropyl-ThPP + CO2 (R00621, EC 1.2.4.2). Catalysed by 2-oxoglutarate dehydrogenase E1 component: OGDH (140643947), OGDHL (140655538). Then: 3-Carboxy-1-hydroxypropyl-ThPP + Enzyme N6-(lipoyl)lysine <=> [Dihydrolipoyllysine-residue succinyltransferase] S-succinyldihydrolipoyllysine + Thiamin diphosphate (R03316, EC 1.2.4.2). Catalysed by 2-oxoglutarate dehydrogenase E1 component: OGDH, OGDHL. Alternatively: 2-Oxoglutarate + Enzyme N6-(lipoyl)lysine <=> [Dihydrolipoyllysine-residue succinyltransferase] S-succinyldihydrolipoyllysine + CO2 (R01700, EC 1.2.4.2). Catalysed by 2-oxoglutarate dehydrogenase E1 component: OGDH, OGDHL.
5. [Dihydrolipoyllysine-residue succinyltransferase] S-succinyldihydrolipoyllysine => Succinyl-CoA + Enzyme N6-(dihydrolipoyl)lysine. Succinyl-CoA + Enzyme N6-(dihydrolipoyl)lysine <=> CoA + [Dihydrolipoyllysine-residue succinyltransferase] S-succinyldihydrolipoyllysine (R02570, EC 2.3.1.61). Catalysed by 2-oxoglutarate dehydrogenase E2 component (dihydrolipoamide succinyltransferase): DLST (140653171).
6. Enzyme N6-(dihydrolipoyl)lysine => Enzyme N6-(lipoyl)lysine. Enzyme N6-(dihydrolipoyl)lysine + NAD+ <=> Enzyme N6-(lipoyl)lysine + NADH + H+ (R07618, EC 1.8.1.4). Catalysed by dihydrolipoyl dehydrogenase: DLD (140650921).
7. Succinyl-CoA <=> Succinate. GTP + Succinate + CoA <=> GDP + Orthophosphate + Succinyl-CoA (R00432, EC 6.2.1.4). Catalysed by succinyl-CoA synthetase alpha subunit: SUCLG1 (140652118); succinyl-CoA synthetase beta subunit: SUCLA2 (140646373), SUCLG2 (140658188). Alternatively: ITP + Succinate + CoA <=> IDP + Orthophosphate + Succinyl-CoA (R00727, EC 6.2.1.4). Catalysed by succinyl-CoA synthetase alpha subunit: SUCLG1; succinyl-CoA synthetase beta subunit: SUCLA2, SUCLG2.
8. Succinate <=> Fumarate. Quinone + Succinate <=> Hydroquinone + Fumarate (R02164, EC 1.3.5.1). Catalysed by succinate dehydrogenase (ubiquinone) flavoprotein subunit: SDHA (140647854); succinate dehydrogenase (ubiquinone) iron-sulfur subunit: SDHB (140661618); succinate dehydrogenase (ubiquinone) cytochrome b560 subunit: SDHC (140644079); succinate dehydrogenase (ubiquinone) membrane anchor subunit: SDHD (140661938).
9. Fumarate <=> (S)-Malate. (S)-Malate <=> Fumarate + H2O (R01082, EC 4.2.1.2). Catalysed by fumarate hydratase, class II: FH (140647857).
10. (S)-Malate <=> Oxaloacetate. (S)-Malate + NAD+ <=> Oxaloacetate + NADH + H+ (R00342, EC 1.1.1.37). Catalysed by malate dehydrogenase: MDH1 (140649724); malate dehydrogenase: MDH2 (140660857).

## Glycine cleavage system (module M00621, complete in this genome)
1. Glycine + Lipoylprotein <=> [Protein]-S8-aminomethyldihydrolipoyllysine + CO2 (R03425, EC 1.4.4.2). Catalysed by glycine cleavage system P protein (glycine dehydrogenase): GLDC (140651038).
2. [Protein]-S8-aminomethyldihydrolipoyllysine + Tetrahydrofolate <=> Dihydrolipoylprotein + 5,10-Methylenetetrahydrofolate + Ammonia (R04125, EC 2.1.2.10). Catalysed by glycine cleavage system T protein (aminomethyltransferase): AMT (140657920).
3. Dihydrolipoylprotein => Lipoylprotein. Dihydrolipoylprotein + NAD+ <=> Lipoylprotein + NADH + H+ (R03815, EC 1.8.1.4). Catalysed by dihydrolipoyl dehydrogenase: DLD.
4. From the substrate of step 2: Glycine + Tetrahydrofolate => Ammonia + 5,10-Methylenetetrahydrofolate. Glycine + Tetrahydrofolate + NAD+ <=> 5,10-Methylenetetrahydrofolate + Ammonia + CO2 + NADH + H+ (R01221, EC 1.4.1.27). Catalysed by glycine cleavage system P protein (glycine dehydrogenase): GLDC; dihydrolipoyl dehydrogenase: DLD; glycine cleavage system T protein (aminomethyltransferase): AMT; glycine cleavage system H protein: GCSH (140656974).

## Serine biosynthesis, glycerate-3P => serine (module M00020, complete in this genome)
1. 3-Phospho-D-glycerate => 3-Phosphonooxypyruvate. 3-Phospho-D-glycerate + NAD+ <=> 3-Phosphonooxypyruvate + NADH + H+ (R01513, EC 1.1.1.95). Catalysed by D-3-phosphoglycerate dehydrogenase / 2-oxoglutarate reductase: PHGDH (140654042).
2. 3-Phosphonooxypyruvate => O-Phospho-L-serine. O-Phospho-L-serine + 2-Oxoglutarate <=> 3-Phosphonooxypyruvate + L-Glutamate (R04173, EC 2.6.1.52). Catalysed by phosphoserine aminotransferase: PSAT1 (140650591).
3. O-Phospho-L-serine => L-Serine. O-Phospho-L-serine + H2O <=> L-Serine + Orthophosphate (R00582, EC 3.1.3.3). Catalysed by phosphoserine phosphatase: PSPH (140661052).

## Propanoyl-CoA metabolism, propanoyl-CoA => succinyl-CoA (module M00741, complete in this genome)
1. Propanoyl-CoA => (S)-Methylmalonyl-CoA. ATP + Propanoyl-CoA + HCO3- <=> ADP + Orthophosphate + (S)-Methylmalonyl-CoA (R01859, EC 6.4.1.3). Catalysed by propionyl-CoA carboxylase alpha subunit: PCCA (140646277); propionyl-CoA carboxylase beta subunit: PCCB (140654182).
2. (S)-Methylmalonyl-CoA => (R)-Methylmalonyl-CoA. (R)-Methylmalonyl-CoA <=> (S)-Methylmalonyl-CoA (R02765, EC 5.1.99.1). Catalysed by methylmalonyl-CoA/ethylmalonyl-CoA epimerase: MCEE (140655454).
3. (R)-Methylmalonyl-CoA <=> Succinyl-CoA (R00833, EC 5.4.99.2). Catalysed by methylmalonyl-CoA mutase: MMUT (140650248).

## Photorespiration (module M00532, partly present)
1. D-Ribulose 1,5-bisphosphate => 2-Phosphoglycolate + 3-Phospho-D-glycerate. Reaction R03140.
2. 2-Phosphoglycolate => Glycolate. 2-Phosphoglycolate + H2O <=> Glycolate + Orthophosphate (R01334, EC 3.1.3.18). Catalysed by phosphoglycolate phosphatase: PGP (140658797).
3. Glycolate + Oxygen <=> Glyoxylate + Hydrogen peroxide (R00475, EC 1.1.3.15). Catalysed by (S)-2-hydroxy-acid oxidase: HAO2 (140646717), HAO1 (140650373).
4. Hydrogen peroxide => Oxygen. 2 Hydrogen peroxide <=> Oxygen + 2 H2O (R00009, EC 1.11.1.6). Catalysed by catalase: CAT (140653564).
5. From the product of step 3: Glyoxylate + L-Glutamate => 2-Oxoglutarate + Glycine. Glycine + 2-Oxoglutarate <=> Glyoxylate + L-Glutamate (R00372, EC 2.6.1.44). Catalysed by alanine-glyoxylate transaminase / (R)-3-amino-2-methylpropionate-pyruvate transaminase: AGXT2 (140650811); alanine-glyoxylate transaminase / serine-glyoxylate transaminase / serine-pyruvate transaminase: AGXT (140654231).
  Alternative to step 5: Glyoxylate => Glycine. L-Alanine + Glyoxylate <=> Pyruvate + Glycine (R00369, EC 2.6.1.44). Catalysed by alanine-glyoxylate transaminase / (R)-3-amino-2-methylpropionate-pyruvate transaminase: AGXT2; alanine-glyoxylate transaminase / serine-glyoxylate transaminase / serine-pyruvate transaminase: AGXT.
6. Glycine => L-Serine. 5,10-Methylenetetrahydrofolate + Glycine + H2O <=> Tetrahydrofolate + L-Serine (R00945, EC 2.1.2.1). Catalysed by glycine hydroxymethyltransferase: SHMT2 (140644466), SHMT1 (140659260).
7. L-Serine + Glyoxylate <=> Hydroxypyruvate + Glycine (R00588, EC 2.6.1.45). Catalysed by alanine-glyoxylate transaminase / serine-glyoxylate transaminase / serine-pyruvate transaminase: AGXT.
8. Hydroxypyruvate => D-Glycerate. Reaction R01388 or R01392.
9. D-Glycerate => 3-Phospho-D-glycerate. Reaction R01514.
10. From the product of step 7: Glycine => Ammonia. Reaction R01221 (GLDC, DLD, AMT, GCSH), as in step 4 of module M00621.

## Malonate semialdehyde pathway, propanoyl-CoA => acetyl-CoA (module M00013, partly present)
1. Propanoyl-CoA => Propenoyl-CoA. Electron-transferring flavoprotein + Propanoyl-CoA <=> Reduced electron-transferring flavoprotein + Propenoyl-CoA (R04432, EC 1.3.8.1). Catalysed by butyryl-CoA dehydrogenase: ACADS (140660083). Alternatively: Propanoyl-CoA + Oxygen <=> Propenoyl-CoA + Hydrogen peroxide (R12356, EC 1.3.3.6). Catalysed by acyl-CoA oxidase: ACOX3 (140652018), ACOX1 (140660628).
2. Propenoyl-CoA => 3-Hydroxypropionyl-CoA. 3-Hydroxypropionyl-CoA <=> Propenoyl-CoA + H2O (R03045, EC 4.2.1.17). Catalysed by enoyl-CoA hydratase: ECHS1 (140655187).
3. 3-Hydroxypropionyl-CoA => 3-Hydroxypropanoate. 3-Hydroxypropanoate + CoA <=> 3-Hydroxypropionyl-CoA + H2O (R03158, EC 3.1.2.4). Catalysed by 3-hydroxyisobutyryl-CoA hydrolase: HIBCH (140657529).
4. 3-Hydroxypropanoate => 3-Oxopropanoate. Reaction R01608.
5. 3-Oxopropanoate => Acetyl-CoA. 3-Oxopropanoate + CoA + NAD+ <=> Acetyl-CoA + CO2 + NADH + H+ (R00705, EC 1.2.1.18, 1.2.1.27). Catalysed by malonate-semialdehyde dehydrogenase (acetylating) / methylmalonate-semialdehyde dehydrogenase: ALDH6A1 (140653616). Alternatively: 3-Oxopropanoate + CoA + NADP+ <=> Acetyl-CoA + CO2 + NADPH + H+ (R00706, EC 1.2.1.18). Catalysed by malonate-semialdehyde dehydrogenase (acetylating) / methylmalonate-semialdehyde dehydrogenase: ALDH6A1.

## C4-dicarboxylic acid cycle, NAD - malic enzyme type (module M00171, partly present)
1. Phosphoenolpyruvate => Oxaloacetate. Reaction R00345.
2. Oxaloacetate <=> L-Aspartate. L-Aspartate + 2-Oxoglutarate <=> Oxaloacetate + L-Glutamate (R00355, EC 2.6.1.1). Catalysed by aspartate aminotransferase, cytoplasmic: GOT1 (140655375); aspartate aminotransferase, mitochondrial: GOT2 (140656710).
3. L-Aspartate <=> Oxaloacetate. Reaction R00355 (GOT1, GOT2), as in step 2 of module M00171.
4. Oxaloacetate <=> (S)-Malate. Reaction R00342 (MDH1, MDH2), as in step 10 of module M00009.
5. (S)-Malate <=> Pyruvate. (S)-Malate + NAD+ <=> Pyruvate + CO2 + NADH + H+ (R00214, EC 1.1.1.38). Catalysed by malate dehydrogenase (oxaloacetate-decarboxylating): ME2 (140650734).
6. Pyruvate <=> L-Alanine. L-Alanine + 2-Oxoglutarate <=> Pyruvate + L-Glutamate (R00258, EC 2.6.1.2). Catalysed by alanine transaminase: GPT (140647313), 140648690, GPT2 (140656300).
7. L-Alanine <=> Pyruvate. Reaction R00258 (GPT, 140648690, GPT2), as in step 6 of module M00171.
8. Pyruvate => Phosphoenolpyruvate. Reaction R00206.

## Further reactions
  Crotonoyl-CoA <=> (S)-3-Hydroxybutanoyl-CoA. (S)-3-Hydroxybutanoyl-CoA <=> Crotonoyl-CoA + H2O (R03026, EC 4.2.1.17). Catalysed by enoyl-CoA hydratase: ECHS1.
  Acetoacetyl-CoA <=> Acetyl-CoA. 2 Acetyl-CoA <=> CoA + Acetoacetyl-CoA (R00238, EC 2.3.1.9). Catalysed by acetyl-CoA C-acetyltransferase: ACAT1 (140646523), ACAT2 (140649264).
  (2S)-Ethylmalonyl-CoA <=> (2R)-Ethylmalonyl-CoA (R09979, EC 5.1.99.1). Catalysed by methylmalonyl-CoA/ethylmalonyl-CoA epimerase: MCEE.
  D-Erythrose 4-phosphate + Glycerone phosphate => Sedoheptulose 1,7-bisphosphate. Sedoheptulose 1,7-bisphosphate <=> Glycerone phosphate + D-Erythrose 4-phosphate (R01829, EC 4.1.2.13). Catalysed by fructose-bisphosphate aldolase, class I: 140645626, ALDOB, ALDOC.
  Pyruvate => Oxaloacetate. ATP + Pyruvate + HCO3- <=> ADP + Orthophosphate + Oxaloacetate (R00344, EC 6.4.1.1). Catalysed by pyruvate carboxylase: PC (140660157).
  D-Glycerate => 2-Phospho-D-glycerate. D-Glycerate + ATP <=> 2-Phospho-D-glycerate + ADP (R08572, EC 2.7.1.165). Catalysed by glycerate 2-kinase: GLYCTK (140658044).
  Acetate => Acetyl-CoA. ATP + Acetate + CoA <=> AMP + Diphosphate + Acetyl-CoA (R00235, EC 6.2.1.1). Catalysed by acetyl-CoA synthetase: ACSS1 (140649657), ACSS2 (140659465).
  Glycerone => Glycerone phosphate. ATP + Glycerone <=> ADP + Glycerone phosphate (R01011, EC 2.7.1.29). Catalysed by triose/dihydroxyacetone kinase / FAD-AMP lyase (cyclizing): TKFC (140653643).
  (S)-Malate <=> Pyruvate + CO2. (S)-Malate + NADP+ <=> Pyruvate + CO2 + NADPH + H+ (R00216, EC 1.1.1.40). Catalysed by malate dehydrogenase (oxaloacetate-decarboxylating)(NADP+): ME3 (140646593), ME1 (140648905).
  D-Ribose 5-phosphate <=> 5-Phospho-alpha-D-ribose 1-diphosphate. ATP + D-Ribose 5-phosphate <=> AMP + 5-Phospho-alpha-D-ribose 1-diphosphate (R01049, EC 2.7.6.1). Catalysed by ribose-phosphate pyrophosphokinase: PRPS2 (140647828), PRPS1 (140658364).
  2-Oxoglutarate <=> L-Glutamate. L-Glutamate + NADP+ + H2O <=> 2-Oxoglutarate + Ammonia + NADPH + H+ (R00248, EC 1.4.1.3). Catalysed by glutamate dehydrogenase (NAD(P)+): GLUD1 (140655229).
  Pyruvate => Acetyl-CoA. Pyruvate + CoA + NAD+ <=> Acetyl-CoA + CO2 + NADH + H+ (R00209, EC 1.2.1.104). Catalysed by pyruvate dehydrogenase E1 component subunit alpha: PDHA1 (140645640); pyruvate dehydrogenase E1 component subunit beta: PDHB (140657907); dihydrolipoyl dehydrogenase: DLD; pyruvate dehydrogenase E2 component (dihydrolipoyllysine-residue acetyltransferase): DLAT (140661935).
  Butanoyl-CoA => Crotonoyl-CoA. Butanoyl-CoA + FAD <=> FADH2 + Crotonoyl-CoA (R01175, EC 1.3.3.6, 1.3.8.1). Catalysed by acyl-CoA oxidase: ACOX3, ACOX1; butyryl-CoA dehydrogenase: ACADS.
  2-Oxoglutarate => Succinyl-CoA. 2-Oxoglutarate + CoA + NAD+ <=> Succinyl-CoA + CO2 + NADH + H+ (R08549, EC 1.2.1.105). Catalysed by 2-oxoglutarate dehydrogenase E1 component: OGDH, OGDHL; dihydrolipoyl dehydrogenase: DLD; 2-oxoglutarate dehydrogenase E2 component (dihydrolipoamide succinyltransferase): DLST.
  alpha-D-Glucose 6-phosphate <=> beta-D-Fructose 6-phosphate (R02740, EC 5.3.1.9). Catalysed by glucose-6-phosphate isomerase: GPI.
  L-Serine => Ammonia + Pyruvate. L-Serine <=> Pyruvate + Ammonia (R00220, EC 4.3.1.17, 4.3.1.19). Catalysed by threonine dehydratase: 140656030; L-serine/L-threonine ammonia-lyase: SDSL (140660010).
  Ammonia => Carbamoyl phosphate. 2 ATP + Ammonia + CO2 + H2O <=> 2 ADP + Orthophosphate + Carbamoyl phosphate (R00149, EC 6.3.4.16). Catalysed by carbamoyl-phosphate synthase (ammonia): CPS1 (140657362).
  D-Gluconic acid => 6-Phospho-D-gluconate. ATP + D-Gluconic acid <=> ADP + 6-Phospho-D-gluconate (R01737, EC 2.7.1.12). Catalysed by gluconokinase: IDNK (140650800).
  Formaldehyde => Formate. S-Formylglutathione + H2O <=> Formate + Glutathione (R00527, EC 3.1.2.12). Catalysed by S-formylglutathione hydrolase: ESD (140646371).
  Formaldehyde => Formate. S-(Hydroxymethyl)glutathione + NAD+ <=> S-Formylglutathione + NADH + H+ (R06983, EC 1.1.1.284). Catalysed by S-(hydroxymethyl)glutathione dehydrogenase / alcohol dehydrogenase: 140651664.
  D-Glucono-1,5-lactone => D-Gluconic acid. D-Glucono-1,5-lactone + H2O <=> D-Gluconic acid (R01519, EC 3.1.1.17). Catalysed by gluconolactonase: RGN (140647950).

## Modules complete in this genome
  Serine biosynthesis, glycerate-3P => serine (M00020)
  Citrate cycle, first carbon oxidation, oxaloacetate => 2-oxoglutarate (M00010)
  Citrate cycle, second carbon oxidation, 2-oxoglutarate => oxaloacetate (M00011)
  Glycolysis, core module involving three-carbon compounds (M00002)
  Pentose phosphate pathway (Pentose phosphate cycle) (M00004)
  PRPP biosynthesis, ribose-5P => PRPP (M00005)
  Pentose phosphate pathway, oxidative phase, glucose-6P => ribulose-5P (M00006)
  Glycolysis (Embden-Meyerhof pathway), glucose => pyruvate (M00001)
  Pentose phosphate pathway, non-oxidative phase, fructose-6P => ribose-5P (M00007)
  Citrate cycle (TCA cycle, Krebs cycle) (M00009)
  Propanoyl-CoA metabolism, propanoyl-CoA => succinyl-CoA (M00741)
  Glycine cleavage system (M00621)
  Pyruvate oxidation, pyruvate => acetyl-CoA (M00307)
